1414851.3 (emmamglass/ProbioticsAndWomensHealth): Inositol phosphate metabolism
Organism: Pelistega indica
3 reactions and 3 genes.
The model file names no subsystems; reactions are grouped by the subsystem or pathway that their identifiers have in BiGG, VMH, KEGG or MetaCyc, so a group may be only a fragment of its pathway.
Gene identifiers with a prefix, such as amim:MIM_c09870, appear to be sequence matches in KEGG and can belong to other species.

1. 1D-myo-Inositol 1-phosphate phosphohydrolase (rxn30897_c), EC 3.1.3.25
   Inositol 1-phosphate + H2O -> L-Inositol + Phosphate  (cytosol)
   Genes: amim:MIM_c09870 or amim:MIM_c12420

2. 1D-myo-Inositol 4-phosphate phosphohydrolase (rxn28169_c), EC 3.1.3.25
   Inositol 4-phosphate + H2O -> Phosphate + L-Inositol  (cytosol)
   Genes: amim:MIM_c09870 or amim:MIM_c12420

3. Myo-Inositol-Hexaphosphate 3-Phosphohydrolase (rxn28543_c), EC 3.1.3.62, 3.1.3.8
   Phytate + H2O <-> Inositol 1,2,4,5,6-pentakisphosphate + Phosphate  (cytosol)
   Genes: acy:Anacy_4977

Genes: amim:MIM_c09870, amim:MIM_c12420, acy:Anacy_4977